One subsystem of Path2Models BMID000000140922, a genome-scale metabolic model of Thermococcus sp. (strain CGMCC 1.5172 / 4557): 16 reactions and 41 genes.
The model assigns no subsystems; reactions are grouped by the KEGG pathway of their KEGG reaction, so a group may be only a fragment of its pathway. Arrows are two-way because the pipeline did not curate directions.

1. (S)-malate hydro-lyase (fumarate-forming), EC 4.2.1.2
   H2O + fumarate(2-) <-> (S)-malate  (intracellular)
   Genes: GQS_RS08185 [GQS_08195] or GQS_RS08190 [GQS_08200] or MetaCyc_GHEX_1666_MONOMER or MetaCyc_GHEX_1667_MONOMER

2. (S)-malate:NAD+ oxidoreductase, EC 1.1.1.299, 1.1.1.37, 1.1.1.38
   H(+) + NADH(2-) + oxaloacetate <-> NAD(+) + (S)-malate  (intracellular)

3. Acetyl-CoA:acetyl-CoA C-acetyltransferase, EC 2.3.1.16, 2.3.1.9
   CoA + acetoacetyl-CoA(4-) <-> 2 acetyl-CoA(4-)  (intracellular)
   Genes: GQS_RS09035 [GQS_09010]

4. pyruvate:ferredoxin 2-oxidoreductase (CoA-acetylating), EC 1.2.7.-, 1.2.7.1
   H(+) + CO(2) + reduced ferredoxin + acetyl-CoA(4-) <-> CoA + oxidized ferredoxin + pyruvate  (intracellular)
   Genes: porB [GQS_08110] or porA [GQS_08115] or porD [GQS_08120] or GQS_RS08115 [GQS_08125] or porA [GQS_08130] or GQS_RS08130 [GQS_08140] or GQS_RS06310 [GQS_06285] or GQS_RS06315 [GQS_06290] or GQS_RS06330 [GQS_06305] or GQS_RS06335 [GQS_06310] or GQS_RS06345 [GQS_06320] or MetaCyc_GHEX_1649_MONOMER or MetaCyc_GHEX_1650_MONOMER or MetaCyc_GHEX_1651_MONOMER or MetaCyc_GHEX_1655_MONOMER

5. 2-oxoglutarate:ferredoxin oxidoreductase (decarboxylating), EC 1.2.7.3
   2 H(+) + CO(2) + 2 reduced ferredoxin + succinyl-CoA(5-) <-> CoA + 2 oxidized ferredoxin + 2-oxoglutarate  (intracellular)
   Genes: GQS_RS02070 [GQS_02120] or GQS_RS02075 [GQS_02125] or GQS_RS02080 [GQS_02130] or GQS_RS02085 [GQS_02135] or GQS_RS02090 [GQS_02140] or GQS_RS02095 [GQS_02145] or GQS_RS02100 [GQS_02150]

6. Pyruvate:carbon-dioxide ligase (ADP-forming), EC 6.4.1.1
   pyruvate + ATP + bicarbonate <-> H(+) + oxaloacetate + ADP + phosphate  (intracellular)
   Genes: GQS_RS00510 [GQS_00525] or GQS_RS05080 [GQS_05065] or MetaCyc_GHEX_104_MONOMER

7. phosphate:oxaloacetate carboxy-lyase (adding phosphate;phosphoenolpyruvate-forming), EC 4.1.1.31
   H(+) + oxaloacetate + phosphate <-> CO(2) + H2O + phosphoenolpyruvate  (intracellular)
   Genes: ppcA [GQS_10630] or GQS_RS03785 [GQS_03810]

8. formate:NADP+ oxidoreductase, EC 1.2.1.2, 1.2.1.43
   formate + NADP(+) <-> CO(2) + NADPH  (intracellular)
   Genes: fdhF [GQS_05815] or MetaCyc_GHEX_1188_MONOMER

9. ATP:pyruvate,water phosphotransferase, EC 2.7.9.2
   H2O + pyruvate + ATP <-> 2 H(+) + AMP + phosphoenolpyruvate + phosphate  (intracellular)
   Genes: ppsA [GQS_04345] or pyk [GQS_00975] or MetaCyc_GHEX_882_MONOMER

10. Acetate:CoA ligase (AMP-forming), EC 6.2.1.1
   diphosphate(3-) + AMP + acetyl-CoA(4-) <-> CoA + acetate + ATP  (intracellular)
   Genes: MetaCyc_GHEX_728_MONOMER

11. (R)-Methylmalonyl-CoA CoA-carbonylmutase, EC 5.4.99.2
   succinyl-CoA(5-) <-> (R)-methylmalonyl-CoA(5-)  (intracellular)
   Genes: GQS_RS09985 [GQS_09970] or GQS_RS10185 [GQS_10180]

12. Methylmalonyl-CoA epimerase, EC 5.1.99.1
   (R)-methylmalonyl-CoA(5-) <-> (S)-methylmalonyl-CoA(5-)  (intracellular)
   Genes: mce [GQS_10190]

13. Formate:tetrahydrofolate ligase (ADP-forming), EC 3.5.4.9, 6.3.4.3
   ATP + formate + (6S)-5,6,7,8-tetrahydrofolate <-> 10-formyltetrahydrofolate(2-) + ADP + phosphate  (intracellular)
   Genes: purT [GQS_05780]

14. 5,10-Methenyltetrahydrofolate 5-hydrolase (decyclizing), EC 3.5.4.9, 6.3.4.3
   H2O + (6R)-5,10-methenyltetrahydrofolate <-> H(+) + 10-formyltetrahydrofolate(2-)  (intracellular)

15. citrate hydro-lyase (cis-aconitate-forming), EC 4.2.1.3, 4.2.1.4
   H2O + cis-aconitate(3-) <-> citrate  (intracellular)

16. 5,10-methylenetetrahydrofolate:NADP+ oxidoreductase, EC 1.5.1.5
   (6R)-5,10-methylenetetrahydrofolate + NADP(+) <-> (6R)-5,10-methenyltetrahydrofolate + NADPH  (intracellular)

Subsystem: Carbon fixation pathways in prokaryotes